Metabolic pathways - Fusobacterium animalis 7_1 (part 2 of 4)
KEGG pathway fne01100
Organism: Fusobacterium animalis 7_1 (Prokaryotes > Bacteria > Fusobacteriota > Fusobacterium)
Derived from the reference map by orthology, which does not show that the pathway is active here.

De novo purine biosynthesis, PRPP + glutamine => IMP (module M00048, partly present)
Step 7: 5-Carboxyamino-1-(5-phospho-D-ribosyl)imidazole <=> 1-(5-Phospho-D-ribosyl)-5-amino-4-imidazolecarboxylate (R07405, EC 5.4.99.18). Catalysed by 5-(carboxyamino)imidazole ribonucleotide mutase: FSDG_00474.
Step 8: 1-(5-Phospho-D-ribosyl)-5-amino-4-imidazolecarboxylate <=> 1-(5'-Phosphoribosyl)-5-amino-4-(N-succinocarboxamide)-imidazole. ATP + 1-(5-Phospho-D-ribosyl)-5-amino-4-imidazolecarboxylate + L-Aspartate <=> ADP + Orthophosphate + 1-(5'-Phosphoribosyl)-5-amino-4-(N-succinocarboxamide)-imidazole (R04591, EC 6.3.2.6). Catalysed by phosphoribosylaminoimidazole-succinocarboxamide synthase: FSDG_00475.
Step 9: 1-(5'-Phosphoribosyl)-5-amino-4-(N-succinocarboxamide)-imidazole <=> 1-(5'-Phosphoribosyl)-5-amino-4-imidazolecarboxamide. 1-(5'-Phosphoribosyl)-5-amino-4-(N-succinocarboxamide)-imidazole <=> Fumarate + 1-(5'-Phosphoribosyl)-5-amino-4-imidazolecarboxamide (R04559, EC 4.3.2.2). Catalysed by adenylosuccinate lyase: FSDG_00090.
Step 10: 1-(5'-Phosphoribosyl)-5-amino-4-imidazolecarboxamide <=> 1-(5'-Phosphoribosyl)-5-formamido-4-imidazolecarboxamide. 10-Formyltetrahydrofolate + 1-(5'-Phosphoribosyl)-5-amino-4-imidazolecarboxamide <=> Tetrahydrofolate + 1-(5'-Phosphoribosyl)-5-formamido-4-imidazolecarboxamide (R04560, EC 2.1.2.3). Catalysed by phosphoribosylaminoimidazolecarboxamide formyltransferase / IMP cyclohydrolase: FSDG_00480.
Step 11: 1-(5'-Phosphoribosyl)-5-formamido-4-imidazolecarboxamide <=> IMP. IMP + H2O <=> 1-(5'-Phosphoribosyl)-5-formamido-4-imidazolecarboxamide (R01127, EC 3.5.4.10). Catalysed by phosphoribosylaminoimidazolecarboxamide formyltransferase / IMP cyclohydrolase: FSDG_00480.

Reductive pentose phosphate cycle (Calvin cycle) (module M00165, partly present)
Step 1: CO2 + D-Ribulose 1,5-bisphosphate <=> 3-Phospho-D-glycerate. Reaction R00024. No gene is listed for this step.
Step 2: 3-Phospho-D-glycerate <=> 3-Phospho-D-glyceroyl phosphate. Reaction R01512 (FSDG_00694), as in step 7 of module M00001.
Step 3: 3-Phospho-D-glyceroyl phosphate <=> D-Glyceraldehyde 3-phosphate. Reaction R01061 (FSDG_00693), as in step 6 of module M00001.
Step 4: D-Glyceraldehyde 3-phosphate <=> Glycerone phosphate. Reaction R01015 (FSDG_01353), as in step 5 of module M00001.
Step 5: D-Glyceraldehyde 3-phosphate + Glycerone phosphate <=> D-Fructose 1,6-bisphosphate. Reaction R01068 (FSDG_00042), as in step 4 of module M00001.
Step 6: D-Fructose 1,6-bisphosphate <=> D-Fructose 6-phosphate. Reaction R00762 (FSDG_00606, FSDG_00404), as in step 8 of module M00003.
Step 7: D-Fructose 6-phosphate + D-Glyceraldehyde 3-phosphate <=> D-Erythrose 4-phosphate + D-Xylulose 5-phosphate (R01067, EC 2.2.1.1). Catalysed by transketolase: FSDG_00019, FSDG_00020.
Step 8: D-Erythrose 4-phosphate + Glycerone phosphate <=> Sedoheptulose 1,7-bisphosphate. Sedoheptulose 1,7-bisphosphate <=> Glycerone phosphate + D-Erythrose 4-phosphate (R01829, EC 4.1.2.13). Catalysed by fructose-bisphosphate aldolase, class I: FSDG_00042.
Step 9: From the product of step 7: D-Erythrose 4-phosphate + D-Fructose 6-phosphate <=> Sedoheptulose 7-phosphate + D-Glyceraldehyde 3-phosphate. Reaction R08575. No gene is listed for this step.
Step 10: From the product of step 8: Sedoheptulose 1,7-bisphosphate <=> Sedoheptulose 7-phosphate. Reaction R01845. No gene is listed for this step.
Step 11: Sedoheptulose 7-phosphate + D-Glyceraldehyde 3-phosphate <=> D-Ribose 5-phosphate + D-Xylulose 5-phosphate (R01641, EC 2.2.1.1). Catalysed by transketolase: FSDG_00019, FSDG_00020.
Step 12: D-Ribose 5-phosphate <=> D-Ribulose 5-phosphate (R01056, EC 5.3.1.6). Catalysed by ribose 5-phosphate isomerase B: FSDG_01957.
Step 13: From the product of step 11: D-Xylulose 5-phosphate <=> D-Ribulose 5-phosphate. D-Ribulose 5-phosphate <=> D-Xylulose 5-phosphate (R01529, EC 5.1.3.1). Catalysed by ribulose-phosphate 3-epimerase: FSDG_00726.
Step 14: D-Ribulose 5-phosphate <=> D-Ribulose 1,5-bisphosphate. Reaction R01523. No gene is listed for this step.

KDO2-lipid A biosynthesis, Raetz pathway, LpxL-LpxM type (module M00060, partly present)
Step 1: UDP-N-acetyl-alpha-D-glucosamine <=> UDP-3-O-(3-hydroxytetradecanoyl)-N-acetylglucosamine. (3R)-3-Hydroxytetradecanoyl-[acyl-carrier protein] + UDP-N-acetyl-alpha-D-glucosamine <=> Acyl-carrier protein + UDP-3-O-(3-hydroxytetradecanoyl)-N-acetylglucosamine (R04567, EC 2.3.1.129). Catalysed by UDP-N-acetylglucosamine acyltransferase: FSDG_00960.
Step 2: UDP-3-O-(3-hydroxytetradecanoyl)-N-acetylglucosamine <=> UDP-3-O-(3-hydroxytetradecanoyl)-D-glucosamine. UDP-3-O-(3-hydroxytetradecanoyl)-N-acetylglucosamine + H2O <=> UDP-3-O-(3-hydroxytetradecanoyl)-D-glucosamine + Acetate (R04587, EC 3.5.1.108). Catalysed by UDP-3-O-[3-hydroxymyristoyl] N-acetylglucosamine deacetylase: FSDG_00962.
Step 3: UDP-3-O-(3-hydroxytetradecanoyl)-D-glucosamine <=> UDP-2,3-bis(3-hydroxytetradecanoyl)glucosamine. UDP-3-O-(3-hydroxytetradecanoyl)-D-glucosamine + (3R)-3-Hydroxytetradecanoyl-[acyl-carrier protein] <=> UDP-2,3-bis(3-hydroxytetradecanoyl)glucosamine + Acyl-carrier protein (R04550, EC 2.3.1.191). Catalysed by UDP-3-O-[3-hydroxymyristoyl] glucosamine N-acyltransferase: FSDG_01525.
Step 4: UDP-2,3-bis(3-hydroxytetradecanoyl)glucosamine <=> Lipid X. UDP-2,3-bis(3-hydroxytetradecanoyl)glucosamine + H2O <=> UMP + Lipid X (R04549, EC 3.6.1.54). Catalysed by UDP-2,3-diacylglucosamine hydrolase: FSDG_00959.
Step 5: UDP-2,3-bis(3-hydroxytetradecanoyl)glucosamine + Lipid X <=> Lipid A disaccharide. UDP-2,3-bis(3-hydroxytetradecanoyl)glucosamine + Lipid X <=> UDP + Lipid A disaccharide (R04606, EC 2.4.1.182). Catalysed by lipid-A-disaccharide synthase: FSDG_00958.
Step 6: Lipid A disaccharide <=> 2,3,2'3'-Tetrakis(3-hydroxytetradecanoyl)-D-glucosaminyl-1,6-beta-D-glucosamine 1,4'-bisphosphate. ATP + Lipid A disaccharide <=> ADP + 2,3,2'3'-Tetrakis(3-hydroxytetradecanoyl)-D-glucosaminyl-1,6-beta-D-glucosamine 1,4'-bisphosphate (R04657, EC 2.7.1.130). Catalysed by tetraacyldisaccharide 4'-kinase: FSDG_00821.
Step 7: 2,3,2'3'-Tetrakis(3-hydroxytetradecanoyl)-D-glucosaminyl-1,6-beta-D-glucosamine 1,4'-bisphosphate <=> 3-Deoxy-D-manno-octulosonyl-lipid IV(A). 2,3,2'3'-Tetrakis(3-hydroxytetradecanoyl)-D-glucosaminyl-1,6-beta-D-glucosamine 1,4'-bisphosphate + CMP-3-deoxy-D-manno-octulosonate <=> 3-Deoxy-D-manno-octulosonyl-lipid IV(A) + CMP (R04658, EC 2.4.99.12). Catalysed by 3-deoxy-D-manno-octulosonic-acid transferase: FSDG_01923.
Step 8: 3-Deoxy-D-manno-octulosonyl-lipid IV(A) <=> KDO2-lipid IVA. 3-Deoxy-D-manno-octulosonyl-lipid IV(A) + CMP-3-deoxy-D-manno-octulosonate <=> KDO2-lipid IVA + CMP (R05074, EC 2.4.99.13). Catalysed by 3-deoxy-D-manno-octulosonic-acid transferase: FSDG_01923.
Step 9: KDO2-lipid IVA <=> Lauroyl-KDO2-lipid IV(A). Dodecanoyl-[acyl-carrier protein] + KDO2-lipid IVA <=> Lauroyl-KDO2-lipid IV(A) + Acyl-carrier protein (R05146, EC 2.3.1.241). Catalysed by Kdo2-lipid IVA lauroyltransferase/acyltransferase: FSDG_00447.
Step 10: Lauroyl-KDO2-lipid IV(A) <=> KDO2-lipid A. Reaction R05075. No gene is listed for this step.

Riboflavin biosynthesis, plants and bacteria, GTP => riboflavin/FMN/FAD (module M00125, partly present)
Step 1: GTP <=> 2,5-Diamino-6-(5-phospho-D-ribosylamino)pyrimidin-4(3H)-one. GTP + 4 H2O <=> Formate + 2,5-Diamino-6-(5-phospho-D-ribosylamino)pyrimidin-4(3H)-one + 2 Orthophosphate (R00425, EC 3.5.4.25). Catalysed by 3,4-dihydroxy 2-butanone 4-phosphate synthase / GTP cyclohydrolase II: FSDG_01681.
Step 2: 2,5-Diamino-6-(5-phospho-D-ribosylamino)pyrimidin-4(3H)-one <=> 5-Amino-6-(5'-phosphoribosylamino)uracil. 2,5-Diamino-6-(5-phospho-D-ribosylamino)pyrimidin-4(3H)-one + H2O <=> 5-Amino-6-(5'-phosphoribosylamino)uracil + Ammonia (R03459, EC 3.5.4.26). Catalysed by diaminohydroxyphosphoribosylaminopyrimidine deaminase / 5-amino-6-(5-phosphoribosylamino)uracil reductase: FSDG_01683.
Step 3: 5-Amino-6-(5'-phosphoribosylamino)uracil <=> 5-Amino-6-(5'-phospho-D-ribitylamino)uracil. 5-Amino-6-(5'-phospho-D-ribitylamino)uracil + NADP+ <=> 5-Amino-6-(5'-phosphoribosylamino)uracil + NADPH + H+ (R03458, EC 1.1.1.193). Catalysed by diaminohydroxyphosphoribosylaminopyrimidine deaminase / 5-amino-6-(5-phosphoribosylamino)uracil reductase: FSDG_01683.
Step 4: 5-Amino-6-(5'-phospho-D-ribitylamino)uracil <=> 5-Amino-6-(1-D-ribitylamino)uracil. Reaction R07280. No gene is listed for this step.
Step 5: New starting compound: D-Ribulose 5-phosphate <=> L-3,4-Dihydroxybutan-2-one 4-phosphate. D-Ribulose 5-phosphate <=> L-3,4-Dihydroxybutan-2-one 4-phosphate + Formate (R07281, EC 4.1.99.12). Catalysed by 3,4-dihydroxy 2-butanone 4-phosphate synthase / GTP cyclohydrolase II: FSDG_01681.
Step 6: 5-Amino-6-(1-D-ribitylamino)uracil + L-3,4-Dihydroxybutan-2-one 4-phosphate <=> 6,7-Dimethyl-8-(D-ribityl)lumazine. 5-Amino-6-(1-D-ribitylamino)uracil + L-3,4-Dihydroxybutan-2-one 4-phosphate <=> 6,7-Dimethyl-8-(D-ribityl)lumazine + 2 H2O + Orthophosphate (R04457, EC 2.5.1.78). Catalysed by 6,7-dimethyl-8-ribityllumazine synthase: FSDG_01684.
Step 7: 6,7-Dimethyl-8-(D-ribityl)lumazine <=> Riboflavin. 2 6,7-Dimethyl-8-(D-ribityl)lumazine <=> Riboflavin + 5-Amino-6-(1-D-ribitylamino)uracil (R00066, EC 2.5.1.9). Catalysed by riboflavin synthase: FSDG_01682.
Step 8: Riboflavin <=> FMN. ATP + Riboflavin <=> ADP + FMN (R00549, EC 2.7.1.26). Catalysed by riboflavin kinase / FMN adenylyltransferase: FSDG_00290.
Step 9: FMN <=> FAD. ATP + FMN <=> Diphosphate + FAD (R00161, EC 2.7.7.2). Catalysed by riboflavin kinase / FMN adenylyltransferase: FSDG_00290.

Pimeloyl-ACP biosynthesis, BioC-BioH pathway, malonyl-ACP => pimeloyl-ACP (module M00572, partly present)
Step 1: Malonyl-[acyl-carrier protein] <=> Malonyl-[acp] methyl ester. S-Adenosyl-L-methionine + Malonyl-[acyl-carrier protein] <=> S-Adenosyl-L-homocysteine + Malonyl-[acp] methyl ester (R09543, EC 2.1.1.197). Catalysed by malonyl-CoA O-methyltransferase: FSDG_00570.
Step 2: Malonyl-[acp] methyl ester <=> 3-Ketoglutaryl-[acp] methyl ester. Malonyl-[acp] methyl ester + Malonyl-[acyl-carrier protein] <=> 3-Ketoglutaryl-[acp] methyl ester + CO2 + Acyl-carrier protein (R10115, EC 2.3.1.179). Catalysed by 3-oxoacyl-[acyl-carrier-protein] synthase II: FSDG_02051.
Step 3: 3-Ketoglutaryl-[acp] methyl ester <=> 3-Hydroxyglutaryl-[acp] methyl ester. 3-Ketoglutaryl-[acp] methyl ester + NADPH + H+ <=> 3-Hydroxyglutaryl-[acp] methyl ester + NADP+ (R10116, EC 1.1.1.100). Catalysed by 3-oxoacyl-[acyl-carrier protein] reductase: FSDG_01048.
Step 4: 3-Hydroxyglutaryl-[acp] methyl ester <=> Enoylglutaryl-[acp] methyl ester. 3-Hydroxyglutaryl-[acp] methyl ester <=> Enoylglutaryl-[acp] methyl ester + H2O (R10117, EC 4.2.1.59). Catalysed by 3-hydroxyacyl-[acyl-carrier-protein] dehydratase: FSDG_00961.
Step 5: Enoylglutaryl-[acp] methyl ester <=> Glutaryl-[acp] methyl ester. Reaction R10118. No gene is listed for this step.
Step 6: Glutaryl-[acp] methyl ester <=> 3-Ketopimeloyl-[acp] methyl ester. Glutaryl-[acp] methyl ester + Malonyl-[acyl-carrier protein] <=> 3-Ketopimeloyl-[acp] methyl ester + CO2 + Acyl-carrier protein (R10119, EC 2.3.1.179). Catalysed by 3-oxoacyl-[acyl-carrier-protein] synthase II: FSDG_02051.
Step 7: 3-Ketopimeloyl-[acp] methyl ester <=> 3-Hydroxypimeloyl-[acp] methyl ester. 3-Ketopimeloyl-[acp] methyl ester + NADPH + H+ <=> 3-Hydroxypimeloyl-[acp] methyl ester + NADP+ (R10120, EC 1.1.1.100). Catalysed by 3-oxoacyl-[acyl-carrier protein] reductase: FSDG_01048.
Step 8: 3-Hydroxypimeloyl-[acp] methyl ester <=> Enoylpimeloyl-[acp] methyl ester. 3-Hydroxypimeloyl-[acp] methyl ester <=> Enoylpimeloyl-[acp] methyl ester + H2O (R10121, EC 4.2.1.59). Catalysed by 3-hydroxyacyl-[acyl-carrier-protein] dehydratase: FSDG_00961.
Step 9: Enoylpimeloyl-[acp] methyl ester <=> Pimeloyl-[acyl-carrier protein] methyl ester. Reaction R10122. No gene is listed for this step.
Step 10: Pimeloyl-[acyl-carrier protein] methyl ester <=> Pimeloyl-[acyl-carrier protein]. Pimeloyl-[acyl-carrier protein] methyl ester + H2O <=> Pimeloyl-[acyl-carrier protein] + Methanol (R09725, EC 3.1.1.85). Catalysed by pimeloyl-[acyl-carrier protein] methyl ester esterase: FSDG_00571.

Pentose phosphate pathway (Pentose phosphate cycle) (module M00004, partly present)
Step 1: beta-D-Glucose 6-phosphate <=> D-Glucono-1,5-lactone 6-phosphate. Reaction R02736 or R10907. No gene is listed for this step.
Step 2: D-Glucono-1,5-lactone 6-phosphate <=> 6-Phospho-D-gluconate. D-Glucono-1,5-lactone 6-phosphate + H2O <=> 6-Phospho-D-gluconate (R02035, EC 3.1.1.31). Catalysed by 6-phosphogluconolactonase: FSDG_00809.
Step 3: 6-Phospho-D-gluconate <=> D-Ribulose 5-phosphate. Reaction R01528 or R10221. No gene is listed for this step.
Step 4: D-Ribulose 5-phosphate <=> D-Xylulose 5-phosphate. Reaction R01529 (FSDG_00726), as in step 13 of module M00165.
Step 5: From the product of step 3: D-Ribulose 5-phosphate <=> D-Ribose 5-phosphate. Reaction R01056 (FSDG_01957), as in step 12 of module M00165.
Step 6: D-Ribose 5-phosphate + D-Xylulose 5-phosphate <=> Sedoheptulose 7-phosphate + D-Glyceraldehyde 3-phosphate. Reaction R01641 (FSDG_00019, FSDG_00020), as in step 11 of module M00165.
Step 7: Sedoheptulose 7-phosphate + D-Glyceraldehyde 3-phosphate <=> D-Erythrose 4-phosphate + D-Fructose 6-phosphate. Reaction R08575. No gene is listed for this step.
Step 8: D-Erythrose 4-phosphate + D-Xylulose 5-phosphate <=> D-Fructose 6-phosphate + D-Glyceraldehyde 3-phosphate. Reaction R01067 (FSDG_00019, FSDG_00020), as in step 7 of module M00165.
Step 9: D-Fructose 6-phosphate <=> alpha-D-Glucose 6-phosphate. Reaction R13199 (FSDG_02153), as in step 2 of module M00001.
Step 10: alpha-D-Glucose 6-phosphate <=> beta-D-Glucose 6-phosphate (R02739, EC 5.3.1.9). Catalysed by glucose-6-phosphate isomerase: FSDG_02153.

Siroheme biosynthesis, glutamyl-tRNA => siroheme (module M00846, partly present)
Step 1: L-Glutamyl-tRNA(Glu) <=> (S)-4-Amino-5-oxopentanoate. L-Glutamyl-tRNA(Glu) + NADPH + H+ <=> (S)-4-Amino-5-oxopentanoate + tRNA(Glu) + NADP+ (R04109, EC 1.2.1.70). Catalysed by glutamyl-tRNA reductase: FSDG_00691.
Step 2: (S)-4-Amino-5-oxopentanoate <=> 5-Aminolevulinate. 5-Aminolevulinate <=> (S)-4-Amino-5-oxopentanoate (R02272, EC 5.4.3.8). Catalysed by glutamate-1-semialdehyde 2,1-aminomutase: FSDG_01009.
Step 3: 5-Aminolevulinate <=> Porphobilinogen. 2 5-Aminolevulinate <=> Porphobilinogen + 2 H2O (R00036, EC 4.2.1.24). Catalysed by porphobilinogen synthase: FSDG_01103.
Step 4: Porphobilinogen <=> Hydroxymethylbilane. 4 Porphobilinogen + H2O <=> Hydroxymethylbilane + 4 Ammonia (R00084, EC 2.5.1.61). Catalysed by hydroxymethylbilane synthase: FSDG_00690.
Step 5: Hydroxymethylbilane <=> Uroporphyrinogen III. Hydroxymethylbilane <=> Uroporphyrinogen III + H2O (R03165, EC 4.2.1.75). Catalysed by uroporphyrinogen III methyltransferase / synthase: FSDG_00689.
Step 6: Uroporphyrinogen III <=> Precorrin 2. Reaction R03194 (FSDG_00689), as in step 1 of module M00924.
Step 7: Precorrin 2 <=> Sirohydrochlorin. Reaction R03947 (FSDG_01010), as in step 2 of module M00924.
Step 8: Sirohydrochlorin <=> Siroheme. Reaction R02864. No gene is listed for this step.

Cobalamin biosynthesis, aerobic, uroporphyrinogen III => precorrin 2 => cobyrinate a,c-diamide (module M00925, partly present)
Step 1: Uroporphyrinogen III <=> Precorrin 2. Reaction R03194 (FSDG_00689), as in step 1 of module M00924.
Step 2: Precorrin 2 <=> Precorrin 3A. S-Adenosyl-L-methionine + Precorrin 2 <=> S-Adenosyl-L-homocysteine + Precorrin 3A + H+ (R03948, EC 2.1.1.130). Catalysed by precorrin-2/cobalt-factor-2 C20-methyltransferase: FSDG_00504.
Step 3: Precorrin 3A <=> Precorrin 3B. Reaction R05217. No gene is listed for this step.
Step 4: Precorrin 3B <=> Precorrin 4. S-Adenosyl-L-methionine + Precorrin 3B <=> S-Adenosyl-L-homocysteine + Precorrin 4 (R05180, EC 2.1.1.131). Catalysed by precorrin-3B C17-methyltransferase / cobalt-factor III methyltransferase: FSDG_00515.
Step 5: Precorrin 4 <=> Precorrin 5. S-Adenosyl-L-methionine + Precorrin 4 <=> S-Adenosyl-L-homocysteine + Precorrin 5 (R05181, EC 2.1.1.133). Catalysed by precorrin-4/cobalt-precorrin-4 C11-methyltransferase: FSDG_00506.
Step 6: Precorrin 5 <=> Precorrin 6X. Reaction R05219. No gene is listed for this step.
Step 7: Precorrin 6X <=> Precorrin 6Y. Precorrin 6Y + NADP+ <=> Precorrin 6X + NADPH + H+ (R05150, EC 1.3.1.54). Catalysed by precorrin-6A/cobalt-precorrin-6A reductase: FSDG_00516.
Step 8: Precorrin 6Y <=> Precorrin 8X. Reaction R05149. No gene is listed for this step.
Step 9: Precorrin 8X <=> Hydrogenobyrinate (R05177, EC 5.4.99.61). Catalysed by precorrin-8X/cobalt-precorrin-8 methylmutase: FSDG_00494.
Step 10: Hydrogenobyrinate <=> Hydrogenobyrinate a,c diamide. Hydrogenobyrinate + 2 L-Glutamine + 2 ATP + 2 H2O <=> Hydrogenobyrinate a,c diamide + 2 Orthophosphate + 2 L-Glutamate + 2 ADP (R05224, EC 6.3.5.9). Catalysed by cobyrinic acid a,c-diamide synthase: FSDG_00492.
Step 11: Hydrogenobyrinate a,c diamide <=> Cob(II)yrinate a,c diamide. Reaction R05227. No gene is listed for this step.

Thiamine biosynthesis, prokaryotes, AIR (+ DXP/tyrosine) => TMP/TPP (module M00127, partly present)
Step 1: Sulfur-carrier protein <=> Adenylyl-[sulfur-carrier protein]. Sulfur-carrier protein + ATP <=> Adenylyl-[sulfur-carrier protein] + Diphosphate (R07459, EC 2.7.7.73). Catalysed by sulfur carrier protein ThiS adenylyltransferase: FSDG_02324.
Step 2: Adenylyl-[sulfur-carrier protein] <=> Thiocarboxy-[sulfur-carrier protein]. Reaction R07461. No gene is listed for this step.
Step 3: New starting compound: L-Tyrosine <=> Iminoglycine. L-Tyrosine + S-Adenosyl-L-methionine + Reduced acceptor <=> Iminoglycine + 4-Cresol + 5'-Deoxyadenosine + L-Methionine + Acceptor (R10246, EC 4.1.99.19). Catalysed by 2-iminoacetate synthase: FSDG_02326.
Step 4: 1-Deoxy-D-xylulose 5-phosphate + Iminoglycine + Thiocarboxy-[sulfur-carrier protein] <=> 2-[(2R,5Z)-2-Carboxy-4-methylthiazol-5(2H)-ylidene]ethyl phosphate. 1-Deoxy-D-xylulose 5-phosphate + Iminoglycine + Thiocarboxy-[sulfur-carrier protein] <=> 2-[(2R,5Z)-2-Carboxy-4-methylthiazol-5(2H)-ylidene]ethyl phosphate + Sulfur-carrier protein + 2 H2O (R10247, EC 2.8.1.10). Catalysed by thiazole synthase: FSDG_02325.
Step 5: 2-[(2R,5Z)-2-Carboxy-4-methylthiazol-5(2H)-ylidene]ethyl phosphate <=> 2-(2-Carboxy-4-methylthiazol-5-yl)ethyl phosphate. Reaction R09977. No gene is listed for this step.
Step 6: New starting compound: Aminoimidazole ribotide <=> 4-Amino-2-methyl-5-(phosphooxymethyl)pyrimidine. Aminoimidazole ribotide + S-Adenosyl-L-methionine <=> 4-Amino-2-methyl-5-(phosphooxymethyl)pyrimidine + 5'-Deoxyadenosine + L-Methionine + Formate + CO (R03472, EC 4.1.99.17). Catalysed by phosphomethylpyrimidine synthase: FSDG_02322.
Step 7: 4-Amino-2-methyl-5-(phosphooxymethyl)pyrimidine <=> 4-Amino-5-hydroxymethyl-2-methylpyrimidine diphosphate. ATP + 4-Amino-2-methyl-5-(phosphooxymethyl)pyrimidine <=> ADP + 4-Amino-5-hydroxymethyl-2-methylpyrimidine diphosphate (R04509, EC 2.7.4.7). Catalysed by hydroxymethylpyrimidine/phosphomethylpyrimidine kinase: FSDG_02320.
Step 8: 4-Amino-5-hydroxymethyl-2-methylpyrimidine diphosphate + 2-(2-Carboxy-4-methylthiazol-5-yl)ethyl phosphate <=> Thiamin monophosphate. 4-Amino-5-hydroxymethyl-2-methylpyrimidine diphosphate + 2-(2-Carboxy-4-methylthiazol-5-yl)ethyl phosphate <=> Thiamin monophosphate + Diphosphate + CO2 (R10712, EC 2.5.1.3). Catalysed by thiamine-phosphate pyrophosphorylase: FSDG_02321, FSDG_02327.
Step 9: Thiamin monophosphate <=> Thiamin diphosphate. Reaction R00617. No gene is listed for this step.

De novo pyrimidine biosynthesis, glutamine (+ PRPP) => UMP (module M00051, partly present)
Step 1: L-Glutamine <=> Carbamoyl phosphate. 2 ATP + L-Glutamine + HCO3- + H2O <=> 2 ADP + Orthophosphate + L-Glutamate + Carbamoyl phosphate (R00575, EC 6.3.5.5). Catalysed by carbamoyl-phosphate synthase large subunit: FSDG_01793; carbamoyl-phosphate synthase small subunit: FSDG_01792.
Step 2: Carbamoyl phosphate <=> N-Carbamoyl-L-aspartate. Carbamoyl phosphate + L-Aspartate <=> Orthophosphate + N-Carbamoyl-L-aspartate (R01397, EC 2.1.3.2). Catalysed by aspartate carbamoyltransferase catalytic subunit: FSDG_01790.
Step 3: N-Carbamoyl-L-aspartate <=> (S)-Dihydroorotate. (S)-Dihydroorotate + H2O <=> N-Carbamoyl-L-aspartate (R01993, EC 3.5.2.3). Catalysed by dihydroorotase: FSDG_01791.
Step 4: (S)-Dihydroorotate <=> Orotate. (S)-Dihydroorotate + NAD+ <=> Orotate + H+ + NADH (R01869, EC 1.3.1.14). Catalysed by dihydroorotate dehydrogenase electron transfer subunit: FSDG_01794; dihydroorotate dehydrogenase (NAD+) catalytic subunit: FSDG_01795.
Step 5: Orotate + 5-Phospho-alpha-D-ribose 1-diphosphate <=> Orotidine 5'-phosphate. Orotidine 5'-phosphate + Diphosphate <=> Orotate + 5-Phospho-alpha-D-ribose 1-diphosphate (R01870, EC 2.4.2.10). Catalysed by orotate phosphoribosyltransferase: FSDG_01798.
Step 6: Orotidine 5'-phosphate <=> UMP. Orotidine 5'-phosphate <=> UMP + CO2 (R00965, EC 4.1.1.23). Catalysed by orotidine-5'-phosphate decarboxylase: FSDG_01797.

C5 isoprenoid biosynthesis, non-mevalonate pathway (module M00096, partly present)
Step 1: D-Glyceraldehyde 3-phosphate + Pyruvate <=> 1-Deoxy-D-xylulose 5-phosphate. Pyruvate + D-Glyceraldehyde 3-phosphate <=> 1-Deoxy-D-xylulose 5-phosphate + CO2 (R05636, EC 2.2.1.7). Catalysed by 1-deoxy-D-xylulose-5-phosphate synthase: FSDG_00253, FSDG_01757.
Step 2: 1-Deoxy-D-xylulose 5-phosphate <=> 2-C-Methyl-D-erythritol 4-phosphate. 2-C-Methyl-D-erythritol 4-phosphate + NADP+ <=> 1-Deoxy-D-xylulose 5-phosphate + NADPH + H+ (R05688, EC 1.1.1.267). Catalysed by 1-deoxy-D-xylulose-5-phosphate reductoisomerase: FSDG_00135.
Step 3: 2-C-Methyl-D-erythritol 4-phosphate <=> 4-(Cytidine 5'-diphospho)-2-C-methyl-D-erythritol. 2-C-Methyl-D-erythritol 4-phosphate + CTP <=> 4-(Cytidine 5'-diphospho)-2-C-methyl-D-erythritol + Diphosphate (R05633, EC 2.7.7.60). Catalysed by 2-C-methyl-D-erythritol 4-phosphate cytidylyltransferase: FSDG_01612.
Step 4: 4-(Cytidine 5'-diphospho)-2-C-methyl-D-erythritol <=> 2-Phospho-4-(cytidine 5'-diphospho)-2-C-methyl-D-erythritol. 4-(Cytidine 5'-diphospho)-2-C-methyl-D-erythritol + ATP <=> 2-Phospho-4-(cytidine 5'-diphospho)-2-C-methyl-D-erythritol + ADP (R05634, EC 2.7.1.148). Catalysed by 4-diphosphocytidyl-2-C-methyl-D-erythritol kinase: FSDG_02204.
Step 5: 2-Phospho-4-(cytidine 5'-diphospho)-2-C-methyl-D-erythritol <=> 2-C-Methyl-D-erythritol 2,4-cyclodiphosphate. Reaction R05637. No gene is listed for this step.
Step 6: 2-C-Methyl-D-erythritol 2,4-cyclodiphosphate <=> 1-Hydroxy-2-methyl-2-butenyl 4-diphosphate. 2-C-Methyl-D-erythritol 2,4-cyclodiphosphate + 2 Reduced ferredoxin <=> 1-Hydroxy-2-methyl-2-butenyl 4-diphosphate + H2O + 2 Oxidized ferredoxin (R08689, EC 1.17.7.1). Catalysed by (E)-4-hydroxy-3-methylbut-2-enyl-diphosphate synthase: FSDG_01060. Alternatively: 1-Hydroxy-2-methyl-2-butenyl 4-diphosphate + H2O + Oxidized flavodoxin <=> 2-C-Methyl-D-erythritol 2,4-cyclodiphosphate + Reduced flavodoxin (R10859, EC 1.17.7.3). Catalysed by (E)-4-hydroxy-3-methylbut-2-enyl-diphosphate synthase: FSDG_01060.
Step 7: 1-Hydroxy-2-methyl-2-butenyl 4-diphosphate <=> Isopentenyl diphosphate. Reaction R05884. No gene is listed for this step.
Step 8: Isopentenyl diphosphate <=> Dimethylallyl diphosphate. Reaction R01123. No gene is listed for this step.

Shikimate pathway, phosphoenolpyruvate + erythrose-4P => chorismate (module M00022, partly present)
Step 1: Phosphoenolpyruvate + D-Erythrose 4-phosphate <=> 2-Dehydro-3-deoxy-D-arabino-heptonate 7-phosphate. Phosphoenolpyruvate + D-Erythrose 4-phosphate + H2O <=> 2-Dehydro-3-deoxy-D-arabino-heptonate 7-phosphate + Orthophosphate (R01826, EC 2.5.1.54). Catalysed by 3-deoxy-7-phosphoheptulonate synthase: FSDG_01621.
Step 2: 2-Dehydro-3-deoxy-D-arabino-heptonate 7-phosphate <=> 3-Dehydroquinate. Reaction R03083. No gene is listed for this step.
Step 3: 3-Dehydroquinate <=> 3-Dehydroshikimate. 3-Dehydroquinate <=> 3-Dehydroshikimate + H2O (R03084, EC 4.2.1.10). Catalysed by 3-dehydroquinate dehydratase II: FSDG_02158.
Step 4: 3-Dehydroshikimate <=> Shikimate. Reaction R02413. No gene is listed for this step.
Step 5: Shikimate <=> Shikimate 3-phosphate. ATP + Shikimate <=> ADP + Shikimate 3-phosphate (R02412, EC 2.7.1.71). Catalysed by shikimate kinase: FSDG_00939.
Step 6: Shikimate 3-phosphate <=> 5-O-(1-Carboxyvinyl)-3-phosphoshikimate. Phosphoenolpyruvate + Shikimate 3-phosphate <=> Orthophosphate + 5-O-(1-Carboxyvinyl)-3-phosphoshikimate (R03460, EC 2.5.1.19). Catalysed by 3-phosphoshikimate 1-carboxyvinyltransferase: FSDG_00528.
Step 7: 5-O-(1-Carboxyvinyl)-3-phosphoshikimate <=> Chorismate. 5-O-(1-Carboxyvinyl)-3-phosphoshikimate <=> Chorismate + Orthophosphate (R01714, EC 4.2.3.5). Catalysed by chorismate synthase: FSDG_00527.

Methionine biosynthesis, aspartate => homoserine => methionine (module M00017, partly present)
Step 1: L-Aspartate <=> 4-Phospho-L-aspartate. Reaction R00480. No gene is listed for this step.
Step 2: 4-Phospho-L-aspartate <=> L-Aspartate 4-semialdehyde. Reaction R02291. No gene is listed for this step.
Step 3: L-Aspartate 4-semialdehyde <=> L-Homoserine. L-Homoserine + NAD+ <=> L-Aspartate 4-semialdehyde + NADH + H+ (R01773, EC 1.1.1.3). Catalysed by homoserine dehydrogenase: FSDG_00330. Alternatively: L-Homoserine + NADP+ <=> L-Aspartate 4-semialdehyde + NADPH + H+ (R01775, EC 1.1.1.3). Catalysed by homoserine dehydrogenase: FSDG_00330.
Step 4: L-Homoserine <=> O-Succinyl-L-homoserine. Reaction R01777. No gene is listed for this step.
Step 5: O-Succinyl-L-homoserine <=> L-Cystathionine. Reaction R03260. No gene is listed for this step.
Step 6: From the product of step 3: L-Homoserine <=> O-Phospho-L-homoserine. ATP + L-Homoserine <=> ADP + O-Phospho-L-homoserine (R01771, EC 2.7.1.39). Catalysed by homoserine kinase type II: FSDG_00541.
Step 7: O-Phospho-L-homoserine <=> L-Cystathionine. Reaction R13363. No gene is listed for this step.
Step 8: L-Cystathionine <=> L-Homocysteine. L-Cystathionine + H2O <=> L-Homocysteine + Ammonia + Pyruvate (R01286, EC 4.4.1.13). Catalysed by cysteine-S-conjugate beta-lyase: FSDG_00678.
Step 9: L-Homocysteine <=> L-Methionine. 5-Methyltetrahydrofolate + L-Homocysteine <=> Tetrahydrofolate + L-Methionine (R00946, EC 2.1.1.13). Catalysed by 5-methyltetrahydrofolate--homocysteine methyltransferase: FSDG_02060.

Guanine ribonucleotide biosynthesis, IMP => GDP,GTP (module M00050, partly present)
Step 1: IMP <=> Xanthosine 5'-phosphate. IMP + NAD+ + H2O <=> Xanthosine 5'-phosphate + NADH + H+ (R01130, EC 1.1.1.205). Catalysed by IMP dehydrogenase: FSDG_00229.
Step 2: Xanthosine 5'-phosphate <=> GMP. ATP + Xanthosine 5'-phosphate + Ammonia <=> AMP + Diphosphate + GMP (R01230, EC 6.3.5.2). Catalysed by GMP synthase (glutamine-hydrolysing): FSDG_01234. Alternatively: ATP + Xanthosine 5'-phosphate + L-Glutamine + H2O <=> AMP + Diphosphate + GMP + L-Glutamate (R01231, EC 6.3.5.2). Catalysed by GMP synthase (glutamine-hydrolysing): FSDG_01234.
Step 3: GMP <=> GDP. ATP + GMP <=> ADP + GDP (R00332, EC 2.7.4.8). Catalysed by guanylate kinase: FSDG_02137.
Step 4: GDP <=> GTP. Reaction R00330. No gene is listed for this step.

Deoxyribonucleotide biosynthesis, ADP/GDP/CDP/UDP => dATP/dGTP/dCTP/dUTP (module M00053, partly present)
Step 1: ADP <=> dADP. dADP + Thioredoxin disulfide + H2O <=> Thioredoxin + ADP (R02017, EC 1.17.4.1). Catalysed by ribonucleoside-diphosphate reductase alpha chain: FSDG_01387; ribonucleoside-diphosphate reductase beta chain: FSDG_01388.
Step 2: dADP <=> dATP. Reaction R01137. No gene is listed for this step.
Step 3: New starting compound: GDP <=> dGDP. dGDP + Thioredoxin disulfide + H2O <=> GDP + Thioredoxin (R02019, EC 1.17.4.1). Catalysed by ribonucleoside-diphosphate reductase alpha chain: FSDG_01387; ribonucleoside-diphosphate reductase beta chain: FSDG_01388.
Step 4: dGDP <=> dGTP. Reaction R01857. No gene is listed for this step.
Step 5: New starting compound: CDP <=> dCDP. dCDP + Thioredoxin disulfide + H2O <=> Thioredoxin + CDP (R02024, EC 1.17.4.1). Catalysed by ribonucleoside-diphosphate reductase alpha chain: FSDG_01387; ribonucleoside-diphosphate reductase beta chain: FSDG_01388.
Step 6: dCDP <=> dCTP. Reaction R02326. No gene is listed for this step.
Step 7: New starting compound: UDP <=> dUDP. dUDP + Thioredoxin disulfide + H2O <=> Thioredoxin + UDP (R02018, EC 1.17.4.1). Catalysed by ribonucleoside-diphosphate reductase alpha chain: FSDG_01387; ribonucleoside-diphosphate reductase beta chain: FSDG_01388.
Step 8: dUDP <=> dUTP. Reaction R02331. No gene is listed for this step.

ADP-LDmanHep biosynthesis, sedoheptulose-7P => ADP-LDmanHep (module M00064, partly present)
Step 1: Sedoheptulose 7-phosphate <=> D-glycero-beta-D-manno-Heptose 7-phosphate (R05645, EC 5.3.1.28). Catalysed by D-sedoheptulose 7-phosphate isomerase: FSDG_01042.
Step 2: D-glycero-beta-D-manno-Heptose 7-phosphate <=> D-glycero-beta-D-manno-Heptose 1,7-bisphosphate. ATP + D-glycero-beta-D-manno-Heptose 7-phosphate <=> ADP + D-glycero-beta-D-manno-Heptose 1,7-bisphosphate (R05646, EC 2.7.1.167). Catalysed by D-glycero-beta-D-manno-heptose-7-phosphate kinase: FSDG_01433.
Step 3: D-glycero-beta-D-manno-Heptose 1,7-bisphosphate <=> D-glycero-beta-D-manno-Heptose 1-phosphate. Reaction R05647. No gene is listed for this step.
Step 4: D-glycero-beta-D-manno-Heptose 1-phosphate <=> ADP-D-glycero-beta-D-manno-heptose. ATP + D-glycero-beta-D-manno-Heptose 1-phosphate <=> Diphosphate + ADP-D-glycero-beta-D-manno-heptose (R05644, EC 2.7.7.70). Catalysed by D-glycero-beta-D-manno-heptose 1-phosphate adenylyltransferase: FSDG_00532.
Step 5: ADP-D-glycero-beta-D-manno-heptose <=> ADP-L-glycero-beta-D-manno-heptose (R05176, EC 5.1.3.20). Catalysed by ADP-L-glycero-D-manno-heptose 6-epimerase: FSDG_01862.

NAD biosynthesis, aspartate => quinolinate => NAD (module M00115, partly present)
Step 1: L-Aspartate <=> Iminoaspartate. L-Aspartate + Oxygen <=> Iminoaspartate + Hydrogen peroxide (R00481, EC 1.4.3.16). Catalysed by L-aspartate oxidase: FSDG_02218.
Step 2: Iminoaspartate <=> Quinolinate. Reaction R04292. No gene is listed for this step.
Step 3: Quinolinate <=> Nicotinate D-ribonucleotide. Nicotinate D-ribonucleotide + Diphosphate + CO2 <=> Quinolinate + 5-Phospho-alpha-D-ribose 1-diphosphate (R03348, EC 2.4.2.19). Catalysed by nicotinate-nucleotide pyrophosphorylase (carboxylating): FSDG_02217.
Step 4: Nicotinate D-ribonucleotide <=> Deamino-NAD+. ATP + Nicotinate D-ribonucleotide <=> Diphosphate + Deamino-NAD+ (R03005, EC 2.7.7.18). Catalysed by nicotinate-nucleotide adenylyltransferase: FSDG_00823.
Step 5: Deamino-NAD+ <=> NAD+. ATP + Deamino-NAD+ + Ammonia <=> AMP + Diphosphate + NAD+ (R00189, EC 6.3.1.5). Catalysed by NAD+ synthase: FSDG_00259.

Fatty acid biosynthesis, initiation (module M00082, partly present)
Step 1: Acetyl-CoA <=> Malonyl-CoA. ATP + Acetyl-CoA + HCO3- <=> ADP + Orthophosphate + Malonyl-CoA (R00742, EC 6.4.1.2). Catalysed by acetyl-CoA carboxylase carboxyl transferase subunit alpha: FSDG_01783; acetyl-CoA carboxylase carboxyl transferase subunit beta: FSDG_01782.
Step 2: Malonyl-CoA <=> Malonyl-[acyl-carrier protein]. Malonyl-CoA + Acyl-carrier protein <=> CoA + Malonyl-[acyl-carrier protein] (R01626, EC 2.3.1.39). Catalysed by [acyl-carrier-protein] S-malonyltransferase: FSDG_02049.
Step 3: From the substrate of step 1: Acetyl-CoA <=> Acetyl-[acyl-carrier protein]. Reaction R01624. No gene is listed for this step.
Step 4: Acetyl-[acyl-carrier protein] + Malonyl-[acyl-carrier protein] <=> Acetoacetyl-[acp]. Reaction R04355 (FSDG_02051), as in step 1 of module M00083.
  Alternative to steps 3-4: Acetyl-CoA + Malonyl-[acyl-carrier protein] <=> Acetoacetyl-[acp]. Acetyl-CoA + Malonyl-[acyl-carrier protein] <=> Acetoacetyl-[acp] + CoA + CO2 (R10707, EC 2.3.1.180). Catalysed by 3-oxoacyl-[acyl-carrier-protein] synthase III: FSDG_01992, FSDG_02048.
